Phospholipid Biosynthesis CL(10:0/18:1(9Z)/10:0/18:1(9Z)) (SMP0560066)

Organism: Roseomonas mucosa ATCC BAA-692
Category: Metabolite Pathway / Metabolic
Propagated by homology from SMP0001771

Description:
Phospholipids are membrane components in E. coli. The major phospholipids of E. coli are phosphatidylethanolamine, phosphatidylglycerol, and cardiolipin. All phospholipids contain sn-glycerol-3-phosphate esterified with fatty acids at the sn-1 and sn-2 positions. The reaction starts from a glycerone phosphate (dihydroxyacetone phosphate) produced in glycolysis. The glycerone phosphate is transformed into an sn-glycerol 3-phosphate (glycerol 3 phosphate) by NADPH-driven glycerol-3-phosphate dehydrogenase. sn-Glycerol 3-phosphate is transformed to a 1-acyl-sn-glycerol 3-phosphate (lysophosphatidic acid). This can be achieved by an sn-glycerol-3-phosphate acyltransferase that interacts either with a long-chain acyl-CoA or with an acyl-[acp]. The 1-acyl-sn-glycerol 3-phosphate is transformed into a 1,2-diacyl-sn-glycerol 3-phosphate (phosphatidic acid) through a 1-acylglycerol-3-phosphate O-acyltransferase. This compound is then converted into a CPD-diacylglycerol through a CTP phosphatidate cytididyltransferase. CPD-diacylglycerol can be transformed either into an L-1-phosphatidylserine or an L-1-phosphatidylglycerol-phosphate through a phosphatidylserine synthase or a phosphatidylglycerophosphate synthase, respectively. The L-1-phosphatidylserine transforms into L-1-phosphatidylethanolamine through a phosphatidylserine decarboxylase. On the other hand, L-1-phosphatidylglycerol-phosphate gets transformed into an L-1-phosphatidyl-glycerol through a phosphatidylglycerophosphatase. These 2 products combine to produce a cardiolipin and an ethanolamine. The L-1 phosphatidyl-glycerol can also interact with cardiolipin synthase resulting in a glycerol and a cardiolipin.